One subsystem of Path2Models BMID000000142621, a genome-scale metabolic model of Thermacetogenium phaeum (strain ATCC BAA-254 / DSM 12270 / PB): 1 reaction and 1 gene.
The model assigns no subsystems; reactions are grouped by the KEGG pathway of their KEGG reaction, so a group may be only a fragment of its pathway. Arrows are two-way because the pipeline did not curate directions.

- H2O + UDP-D-glucose(2-) + 2 NAD(+) <-> 3 H(+) + 2 NADH(2-) + UDP-alpha-D-glucuronate(3-) in the intracellular. UDP-glucose:NAD+ 6-oxidoreductase (EC 1.1.1.22), encoded by Tph_c02690.

Subsystem: Ascorbate and aldarate metabolism